Cardiolipin Biosynthesis CL(i-14:0/i-14:0/i-15:0/i-15:0) (SMP0062463, PW063415)

Organism: Homo sapiens
Category: Disease

Description:
Cardiolipin (CL) is an important component of the inner mitochondrial membrane where it constitutes about 20% of the total lipid composition. It is essential for the optimal function of numerous enzymes that are involved in mitochondrial energy metabolism. (Wikipedia) Cardiolipin biosynthesis occurs mainly in the mitochondria, but there also exists an alternative synthesis route for CDP-diacylglycerol that takes place in the endoplasmic reticulum. This second route may supplement this pathway. All membrane-localized enzymes are coloured dark green in the image. First, dihydroxyacetone phosphate (or glycerone phosphate) from glycolysis is used by the cytosolic enzyme glycerol-3-phosphate dehydrogenase [NAD(+)] to synthesize sn-glycerol 3-phosphate. Second, the mitochondrial outer membrane enzyme glycerol-3-phosphate acyltransferase esterifies an acyl-group to the sn-1 position of sn-glycerol 3-phosphate to form 1-acyl-sn-glycerol 3-phosphate (lysophosphatidic acid or LPA). Third, the enzyme 1-acyl-sn-glycerol-3-phosphate acyltransferase converts LPA into phosphatidic acid (PA or 1,2-diacyl-sn-glycerol 3-phosphate) by esterifying an acyl-group to the sn-2 position of the glycerol backbone. PA is then transferred to the inner mitochondrial membrane to continue cardiolipin synthesis. Fourth, magnesium-dependent phosphatidate cytidylyltransferase catalyzes the conversion of PA into CDP-diacylglycerol. Fifth, CDP-diacylglycerol--glycerol-3-phosphate 3-phosphatidyltransferase synthesizes phosphatidylglycerophosphate (PGP). Sixth, phosphatidylglycerophosphatase and protein-tyrosine phosphatase dephosphorylates PGP to form phosphatidylglycerol (PG). Last, cardiolipin synthase catalyzes the synthesis of cardiolipin by transferring a phosphatidyl group from a second CDP-diacylglycerol to PG. It requires a divalent metal cation cofactor. Newly synthesized cardiolipins undergo remodeling, a process carried out by the enzyme tafazzin. A mutated tafazzin gene disrupts this post-synthetic remodeling and causes Barth syndrome (BTHS), an X-linked human disease (PMID: 16973164). BTHS patients seem to lack acyl specificity and consequently, many potential cardiolipin species can exist (PMID: 16226238).

Reactions and transport:
1. NADH + Dihydroxyacetone phosphate + Hydrogen Ion => NAD + Glycerol 3-phosphate; catalysed by Glycerol-3-phosphate dehydrogenase [NAD(+)], cytoplasmic (GPD1)
2. Isotetradecanoyl-CoA + Glycerol 3-phosphate => Coenzyme A + LPA(i-14:0/0:0); catalysed by Glycerol-3-phosphate acyltransferase 1, mitochondrial (GPAM)
3. LPA(i-14:0/0:0) + Isotetradecanoyl-CoA => Coenzyme A + PA(i-14:0/i-14:0); catalysed by 1-acyl-sn-glycerol-3-phosphate acyltransferase epsilon (AGPAT5)
4. PA(i-14:0/i-14:0) + Cytidine triphosphate => CDP-DG(i-14:0/i-14:0) + Pyrophosphate; catalysed by Phosphatidate cytidylyltransferase 2 (CDS2); EC 2.7.7.41
5. CDP-DG(i-14:0/i-14:0) + Glycerol 3-phosphate => Cytidine monophosphate + PGP(i-14:0/i-14:0); catalysed by CDP-diacylglycerol--glycerol-3-phosphate 3-phosphatidyltransferase, mitochondrial (PGS1); EC 2.7.8.5
6. PGP(i-14:0/i-14:0) + Water => PG(i-14:0/i-14:0) + Phosphate; catalysed by Phosphatidylglycerophosphatase and protein-tyrosine phosphatase 1 (PTPMT1)
7. PG(i-14:0/i-14:0) + CDP-DG(i-15:0/i-15:0) => Cytidine monophosphate + CL(i-14:0/i-14:0/i-15:0/i-15:0); catalysed by Cardiolipin synthase (CRLS1)

Linked pathways:
Glycolysis via Dihydroxyacetone phosphate

Proteins:
Phosphatidate cytidylyltransferase 2 (CDS2, O95674); Cardiolipin synthase (CRLS1, Q9UJA2); CDP-diacylglycerol--glycerol-3-phosphate 3-phosphatidyltransferase, mitochondrial (PGS1, Q32NB8); Glycerol-3-phosphate acyltransferase 1, mitochondrial (GPAM, Q9HCL2); Glycerol-3-phosphate dehydrogenase [NAD(+)], cytoplasmic (GPD1, P21695); Phosphatidylglycerophosphatase and protein-tyrosine phosphatase 1 (PTPMT1, Q8WUK0); 1-acyl-sn-glycerol-3-phosphate acyltransferase epsilon (AGPAT5, Q9NUQ2)

Metabolites:
CDP-DG(i-14:0/i-14:0); CDP-DG(i-15:0/i-15:0); CL(i-14:0/i-14:0/i-15:0/i-15:0); Coenzyme A; Cytidine monophosphate; Cytidine triphosphate; Dihydroxyacetone phosphate; Glycerol 3-phosphate; Hydrogen Ion; Isotetradecanoyl-CoA; LPA(i-14:0/0:0); NAD; NADH; PA(i-14:0/i-14:0); PG(i-14:0/i-14:0); PGP(i-14:0/i-14:0); Phosphate; Pyrophosphate; Water

References:
PMID 16678169, PMID 21173190, PMID 22409430, PMID 18238778, PMID 16460752, PMID 24549054, PMID 7772607, PMID 14702039, PMID 17974005